One subsystem of SRR9205578.asm1 (Gibbons-Lab/2021_microbiome_course_data), a genome-scale metabolic model of an organism or community that the file does not name: 3 reactions and 1 gene.
The model file names no subsystems; reactions are grouped by the subsystem or pathway that their identifiers have in BiGG, VMH, KEGG or MetaCyc, so a group may be only a fragment of its pathway.

reaction | equation | compartment | EC | gene rule | PMID
Dihydropyrimidinase (5,6-dihydrouracil) | 5,6-dihydrouracil + H2O → N-Carbamoyl-beta-alanine + H+ | cytosol | 3.5.2.2 | - | -
B-ureidopropionase | N-Carbamoyl-beta-alanine + H2O + 2 H+ → Beta-Alanine + CO2 + Ammonium | cytosol | 3.5.1.6 | k141_12_26 | -
Dihydrouracil dehydrogenase (NADP) | 5,6-dihydrouracil + NADP+ ⇌ H+ + NADPH + Uracil | cytosol | 1.3.1.2 | - | -

Subsystem: Pyrimidine catabolism